A KEGG organism pathway
Organism: Ochrobactrum sp. BTU1 (Prokaryotes > Bacteria > Alphaproteobacteria > Ochrobactrum)
Projected from a reference pathway through KEGG orthologs, so not all of it need apply to this organism.
Only part of this genome's gene assignments is listed here.

Reactions
GTP => 2,5-Diamino-6-(5-phospho-D-ribosylamino)pyrimidin-4(3H)-one. GTP + 4 H2O <=> Formate + 2,5-Diamino-6-(5-phospho-D-ribosylamino)pyrimidin-4(3H)-one + 2 Orthophosphate (R00425, EC 3.5.4.25). Catalysed by 3,4-dihydroxy 2-butanone 4-phosphate synthase / GTP cyclohydrolase II: ribB (KMS41_02170).
2,5-Diamino-6-(5-phospho-D-ribosylamino)pyrimidin-4(3H)-one => 5-Amino-6-(5'-phosphoribosylamino)uracil. 2,5-Diamino-6-(5-phospho-D-ribosylamino)pyrimidin-4(3H)-one + H2O <=> 5-Amino-6-(5'-phosphoribosylamino)uracil + Ammonia (R03459, EC 3.5.4.26). Catalysed by diaminohydroxyphosphoribosylaminopyrimidine deaminase / 5-amino-6-(5-phosphoribosylamino)uracil reductase: ribD (KMS41_03610).
5-Amino-6-(5'-phosphoribosylamino)uracil => 5-Amino-6-(5'-phospho-D-ribitylamino)uracil. 5-Amino-6-(5'-phospho-D-ribitylamino)uracil + NADP+ <=> 5-Amino-6-(5'-phosphoribosylamino)uracil + NADPH + H+ (R03458, EC 1.1.1.193). Catalysed by diaminohydroxyphosphoribosylaminopyrimidine deaminase / 5-amino-6-(5-phosphoribosylamino)uracil reductase: ribD.
D-Ribulose 5-phosphate => L-3,4-Dihydroxybutan-2-one 4-phosphate. D-Ribulose 5-phosphate <=> L-3,4-Dihydroxybutan-2-one 4-phosphate + Formate (R07281, EC 4.1.99.12). Catalysed by 3,4-dihydroxy 2-butanone 4-phosphate synthase / GTP cyclohydrolase II: ribB.
Reduced FMN => Dimethylbenzimidazole. Reduced FMN + Oxygen <=> Dimethylbenzimidazole + D-Erythrose 4-phosphate + H2O (R09083, EC 1.13.11.79). Catalysed by 5,6-dimethylbenzimidazole synthase: bluB (KMS41_01190).

Name of this pathway: Riboflavin metabolism - Ochrobactrum sp. BTU1
KEGG pathway occ00740
Class: Metabolism > Metabolism of cofactors and vitamins
